Organism: Mus musculus
Category: Metabolite Pathway / Metabolic
Propagated by homology from PW036354

## Summary
A triglyceride (TG, triacylglycerol, TAG, or triacylglyceride) is an ester derived from glycerol and three fatty acids. Triglycerides are the main constituents of body fat in humans and other animals, as well as vegetable fat. They are also present in the blood to enable the bidirectional transference of adipose fat and blood glucose from the liver, and are a major component of human skin oils. (Wikipedia) De novo biosynthesis of triglycerides is also known as the phosphatidic acid pathway, and it is mainly associated with the liver and adipose tissue. All membrane-localized enzymes are coloured dark green in the image. First, dihydroxyacetone phosphate (or glycerone phosphate) from glycolysis is used by the cytosolic enzyme glycerol-3-phosphate dehydrogenase [NAD(+)] to synthesize sn-glycerol 3-phosphate. Second, the mitochondrial outer membrane enzyme glycerol-3-phosphate acyltransferase esterifies an acyl-group to the sn-1 position of sn-glycerol 3-phosphate to form 1-acyl-sn-glycerol 3-phosphate (lysophosphatidic acid or LPA). The next three steps are localized to the endoplasmic reticulum membrane. The enzyme 1-acyl-sn-glycerol-3-phosphate acyltransferase converts LPA into phosphatidic acid (1,2-diacyl-sn-glycerol 3-phosphate) by esterifying an acyl-group to the sn-2 position of the glycerol backbone. Next, magnesium-dependent phosphatidate phosphatase catalyzes the conversion of phosphatidic acid into diacylglycerol. Last, the enzyme diacylglycerol O-acyltransferase synthesizes triacylglycerol from diacylglycerol and a fatty acyl-CoA.

## Reactions among these elements
1. Dihydroxyacetone phosphate + NADH => Glycerol 3-phosphate + NAD; catalyst: Glycerol-3-phosphate dehydrogenase [NAD(+)], cytoplasmic (Gpd1)
2. Heneicosanoyl-CoA + Glycerol 3-phosphate => Coenzyme A + LysoPA(21:0/0:0); catalyst: Glycerol-3-phosphate acyltransferase (Gpam)
3. LysoPA(21:0/0:0) + Eicosanoyl-CoA => Coenzyme A + PA(21:0/20:0); catalyst: 1-Acyl-sn-glycerol-3-phosphate acyltransferase
4. PA(21:0/20:0) + Water => DG(21:0/20:0/0:0) + Phosphate; catalyst: Phosphatidate phosphatase
5. DG(21:0/20:0/0:0) + Anteisoheptadecanoyl-CoA => TG(21:0/20:0/a-17:0) + Coenzyme A; catalyst: Diacylglycerol O-acyltransferase

## Proteins
Glycerol-3-phosphate dehydrogenase [NAD(+)], cytoplasmic (Gpd1, P13707); Glycerol-3-phosphate dehydrogenase [NAD(+)], cytoplasmic (Gpd1, Q5DTS5); Glycerol-3-phosphate acyltransferase; 1-acyl-sn-glycerol-3-phosphate acyltransferase

## Genes in the diagram
Gpam, Agpat1, Lpin1, Dgat1

## Metabolites
Anteisoheptadecanoyl-CoA; Coenzyme A; DG(21:0/20:0/0:0); Dihydroxyacetone phosphate; Eicosanoyl-CoA; Glycerol 3-phosphate; Heneicosanoyl-CoA; Hydrogen Ion; LysoPA(21:0/0:0); NAD; NADH; PA(21:0/20:0); Phosphate; TG(21:0/20:0/a-17:0); Water

## References
PMID 3027100, PMID 3755721, PMID 3015943, PMID 1721057, PMID 16682971, PMID 16141072, PMID 9299423, PMID 14656967, PMID 15367102, PMID 11792863, PMID 11138012, PMID 9789033

Pathway: De Novo Triacylglycerol Biosynthesis TG(21:0/20:0/a-17:0) (SMP0141675, PW143343)